MetaCyc:glycolysis IV in an organism or community that the file does not name
Subsystem of Model Exported from COBRA Toolbox (emilpaulitz/PCM), a genome-scale metabolic model of an organism or community that the file does not name. It holds 27 reactions and 16 genes.

1. Pyr kinase, EC 2.7.1.40
   Adenosine 5-diphosphate + Phosphoenolpyruvate + H+, proton + 0.00453478 prot_G00109 + 0.00471312 prot_G00682 => Adenosine 5-triphosphate + Pyruvate  (chloroplast)
   Genes: ATAre_6_1G38800 and ATAre_6_3G32050

2. ATP:D-fructose-6-phosphate 1-phosphotransferase, EC 2.7.1.11
   Adenosine 5-triphosphate + H+, proton + D-Fructose 6-phosphate + 0.446449 prot_G00492 => Adenosine 5-diphosphate + Fructose 1,6-bisphosphate  (chloroplast)
   Genes: ATAre_6_2G22060

3. Pyr kinase, EC 2.7.1.40
   Adenosine 5-diphosphate + Phosphoenolpyruvate + H+, proton + 0.00471312 prot_G00682 + 0.00459929 prot_G01339 => Adenosine 5-triphosphate + Pyruvate  (chloroplast)
   Genes: ATAre_6_3G32050 and ATAre_6_5G51160

4. ATP:D-fructose-6-phosphate 1-phosphotransferase, EC 2.7.1.11
   Adenosine 5-triphosphate + H+, proton + D-Fructose 6-phosphate + 0.226449 prot_G01431 => Adenosine 5-diphosphate + Fructose 1,6-bisphosphate  (chloroplast)
   Genes: ATAre_6_5G59660

5. ATP:3-phospho-D-glycerate 1-phosphotransferase (reversible), EC 2.7.2.3
   Adenosine 5-diphosphate + 3-Phospho-D-glyceroyl phosphate + 0.00435941 prot_G00084 => Adenosine 5-triphosphate + 3-Phosphoglycerate  (chloroplast)
   Genes: ATAre_6_1G50190

6. ATP:3-phospho-D-glycerate 1-phosphotransferase, EC 2.7.2.3
   Adenosine 5-triphosphate + 3-Phosphoglycerate + 0.135518 prot_G00084 => Adenosine 5-diphosphate + 3-Phospho-D-glyceroyl phosphate  (chloroplast)
   Genes: ATAre_6_1G50190

7. ATP:3-phospho-D-glycerate 1-phosphotransferase (reversible), EC 2.7.2.3
   Adenosine 5-diphosphate + 3-Phospho-D-glyceroyl phosphate + 0.00436922 prot_G00877 => Adenosine 5-triphosphate + 3-Phosphoglycerate  (chloroplast)
   Genes: ATAre_6_3G21560

8. ATP:3-phospho-D-glycerate 1-phosphotransferase, EC 2.7.2.3
   Adenosine 5-triphosphate + 3-Phosphoglycerate + 0.135823 prot_G00877 => Adenosine 5-diphosphate + 3-Phospho-D-glyceroyl phosphate  (chloroplast)
   Genes: ATAre_6_3G21560

9. D-glyceraldehyde-3-phosphate:NAD+ oxidoreductase (phosphorylating) (reversible), EC 1.2.1.12, 1.2.1.59
   NADH + H+, proton + 3-Phospho-D-glyceroyl phosphate + 0.140667 prot_G00097 => Orthophosphate + Glyceraldehyde 3-phosphate + NAD+  (chloroplast)
   Genes: ATAre_6_1G24990

10. D-glyceraldehyde-3-phosphate aldose-ketose-isomerase, EC 5.3.1.1
   Glyceraldehyde 3-phosphate + 0.00227585 prot_G00616 => glycerone phosphate  (chloroplast)
   Genes: ATAre_6_2G20960

11. D-glyceraldehyde-3-phosphate aldose-ketose-isomerase (reversible), EC 5.3.1.1
   glycerone phosphate + 0.00710571 prot_G00616 => Glyceraldehyde 3-phosphate  (chloroplast)
   Genes: ATAre_6_2G20960

12. D-glyceraldehyde 3-phosphate:NADP+ oxidoreductase, EC 1.2.1.9, 1.2.1.90
   H2O, water + NADP+ + Glyceraldehyde 3-phosphate + 0.44804 prot_standard => NADPH + 2 H+, proton + 3-Phosphoglycerate  (chloroplast)
   Note: Imported from aragem model, gpr from Uniprot

13. D-glyceraldehyde-3-phosphate:NAD+ oxidoreductase (phosphorylating) (reversible), EC 1.2.1.12, 1.2.1.59
   NADH + H+, proton + 3-Phospho-D-glyceroyl phosphate + 0.140475 prot_G00209 => Orthophosphate + Glyceraldehyde 3-phosphate + NAD+  (chloroplast)
   Genes: ATAre_6_1G70960

14. D-glyceraldehyde-3-phosphate:NAD+ oxidoreductase (phosphorylating), EC 1.2.1.12, 1.2.1.59
   Orthophosphate + Glyceraldehyde 3-phosphate + NAD+ + 0.0862292 prot_G00097 => NADH + H+, proton + 3-Phospho-D-glyceroyl phosphate  (chloroplast)
   Genes: ATAre_6_1G24990

15. D-fructose-1,6-bisphosphate D-glyceraldehyde-3-phosphate-lyase (glycerone-phosphate-forming) (reversible), EC 4.1.2.13
   4 H+, proton + glycerone phosphate + Glyceraldehyde 3-phosphate + 1.22417 prot_G00602 => Fructose 1,6-bisphosphate  (chloroplast)
   Genes: ATAre_6_2G10120

16. D-fructose-1,6-bisphosphate D-glyceraldehyde-3-phosphate-lyase (glycerone-phosphate-forming), EC 4.1.2.13
   Fructose 1,6-bisphosphate + 0.151835 prot_G00602 => 4 H+, proton + glycerone phosphate + Glyceraldehyde 3-phosphate  (chloroplast)
   Genes: ATAre_6_2G10120

17. D-fructose-1,6-bisphosphate D-glyceraldehyde-3-phosphate-lyase (glycerone-phosphate-forming) (reversible), EC 4.1.2.13
   4 H+, proton + glycerone phosphate + Glyceraldehyde 3-phosphate + 1.23965 prot_G00587 => Fructose 1,6-bisphosphate  (chloroplast)
   Genes: ATAre_6_2G21130

18. D-fructose-1,6-bisphosphate D-glyceraldehyde-3-phosphate-lyase (glycerone-phosphate-forming), EC 4.1.2.13
   Fructose 1,6-bisphosphate + 0.153755 prot_G00587 => 4 H+, proton + glycerone phosphate + Glyceraldehyde 3-phosphate  (chloroplast)
   Genes: ATAre_6_2G21130

19. D-fructose-1,6-bisphosphate D-glyceraldehyde-3-phosphate-lyase (glycerone-phosphate-forming) (reversible), EC 4.1.2.13
   4 H+, proton + glycerone phosphate + Glyceraldehyde 3-phosphate + 1.24274 prot_G01073 => Fructose 1,6-bisphosphate  (chloroplast)
   Genes: ATAre_6_4G46010

20. D-fructose-1,6-bisphosphate D-glyceraldehyde-3-phosphate-lyase (glycerone-phosphate-forming), EC 4.1.2.13
   Fructose 1,6-bisphosphate + 0.154139 prot_G01073 => 4 H+, proton + glycerone phosphate + Glyceraldehyde 3-phosphate  (chloroplast)
   Genes: ATAre_6_4G46010

21. D-glyceraldehyde-3-phosphate:NAD+ oxidoreductase (phosphorylating), EC 1.2.1.12, 1.2.1.59
   Orthophosphate + Glyceraldehyde 3-phosphate + NAD+ + 0.0861111 prot_G00209 => NADH + H+, proton + 3-Phospho-D-glyceroyl phosphate  (chloroplast)
   Genes: ATAre_6_1G70960

22. D-phosphoglycerate 2,3-phosphomutase (reversible), EC 5.4.2.11, 5.4.2.12
   3-Phosphoglycerate + 0.016403 prot_G00282 => 2-Phosphoglycerate  (chloroplast)
   Genes: ATAre_6_1G30420

23. 2-phospho-D-glycerate hydro-lyase (phosphoenolpyruvate-forming), EC 4.2.1.11
   2-Phosphoglycerate + 0.0517983 prot_G00156 => H2O, water + Phosphoenolpyruvate  (chloroplast)
   Genes: ATAre_6_1G65710

24. 2-phospho-D-glycerate hydro-lyase (phosphoenolpyruvate-forming) (reversible), EC 4.2.1.11
   H2O, water + Phosphoenolpyruvate + 0.34968 prot_G00156 => 2-Phosphoglycerate  (chloroplast)
   Genes: ATAre_6_1G65710

25. D-phosphoglycerate 2,3-phosphomutase, EC 5.4.2.11, 5.4.2.12
   2-Phosphoglycerate + 0.00271675 prot_G00282 => 3-Phosphoglycerate  (chloroplast)
   Genes: ATAre_6_1G30420

26. D-phosphoglycerate 2,3-phosphomutase (reversible), EC 5.4.2.11, 5.4.2.12
   3-Phosphoglycerate + 0.016358 prot_G00275 => 2-Phosphoglycerate  (chloroplast)
   Genes: ATAre_6_1G69540

27. D-phosphoglycerate 2,3-phosphomutase, EC 5.4.2.11, 5.4.2.12
   2-Phosphoglycerate + 0.00270929 prot_G00275 => 3-Phosphoglycerate  (chloroplast)
   Genes: ATAre_6_1G69540

Genes: ATAre_6_1G38800, ATAre_6_3G32050, ATAre_6_5G51160, ATAre_6_1G65710, ATAre_6_2G22060, ATAre_6_5G59660, ATAre_6_2G20960, ATAre_6_1G24990, ATAre_6_1G70960, ATAre_6_2G10120, ATAre_6_2G21130, ATAre_6_4G46010, ATAre_6_1G50190, ATAre_6_3G21560, ATAre_6_1G30420, ATAre_6_1G69540